. (ModelSEED/MicrobiomeNotebooks): Vitamin B6 metabolism
Organism: Ligilactobacillus ruminis ATCC 25644
6 reactions and 5 genes.
The model file names no subsystems; reactions are grouped by the subsystem or pathway that their identifiers have in BiGG, VMH, KEGG or MetaCyc, so a group may be only a fragment of its pathway.

reaction | equation | compartment | EC | gene rule | PMID
rxn00124_c0: ATP:pyridoxal 5'-phosphotransferase | ATP + Pyridoxal -> ADP + Pyridoxal phosphate + H+ | cytosol | 2.7.1.35 | HPANHD_00170 | -
rxn03446_c0: O-Phospho-4-hydroxy-L-threonine phospho-lyase (adding water) | H2O + 4-(Phosphonooxy)-threonine -> Phosphate + 4-Hydroxy-L-threonine | cytosol | 4.2.3.1 | HPANHD_00635 | -
rxn01396_c0: ATP:pyridoxine 5'-phosphotransferase | ATP + Pyridoxol -> ADP + H+ + Pyridoxine phosphate | cytosol | 2.7.1.-, 2.7.1.35 | HPANHD_00170 | -
rxn01807_c0: ATP:pyridoxal 5'-phosphotransferase | ATP + PM -> ADP + H+ + Pyridoxamine phosphate | cytosol | 2.7.1.35 | HPANHD_00170 | -
rxn05144_c0: Pyridoxal 5-phosphate synthase | L-Glutamine + Glyceraldehyde3-phosphate + D-Ribulose5-phosphate -> 3 H2O + Phosphate + Pyridoxal phosphate + L-Glutamate + H+ | cytosol | - | HPANHD_06105 and HPANHD_06110 | -
rxn03445_c0: O-Phospho-4-hydroxy-L-threonine:2-oxoglutarate aminotransferase | 2-Oxoglutarate + 4-(Phosphonooxy)-threonine <-> L-Glutamate + 2-Oxo-3-hydroxy-4-phosphobutanoate | cytosol | 2.6.1.52 | HPANHD_10030 | -

Genes: HPANHD_00170, HPANHD_00635, HPANHD_06105, HPANHD_06110, HPANHD_10030